Path2Models BMID000000140936: Glycerolipid metabolism
Organism: Leptospira borgpetersenii serovar Hardjo-bovis (strain L550)
6 reactions and 7 genes.
The model assigns no subsystems; reactions are grouped by the KEGG pathway of their KEGG reaction, so a group may be only a fragment of its pathway. Arrows are two-way because the pipeline did not curate directions.

- a 1,2-diacylglycerol-3-phosphate + CoA ⇌ 1-acyl-sn-glycerol 3-phosphate + acyl-CoA in the intracellular. acyl-CoA:1-acyl-sn-glycerol-3-phosphate 2-O-acyltransferase (EC 2.3.1.51), encoded by LBL_0991.
- CoA + 1-acyl-sn-glycerol 3-phosphate ⇌ acyl-CoA + sn-glycerol 3-phosphate(2-) in the intracellular. acyl-CoA:sn-glycerol-3-phosphate 1-O-acyltransferase (EC 2.3.1.15), encoded by LBL_1999 or LBL_2093.
- H(+) + sn-glycerol 3-phosphate(2-) + ADP ⇌ ATP + alditol in the intracellular. ATP:glycerol 3-phosphotransferase (EC 2.7.1.30), encoded by LBL_1393 or LBL_2555.
- H2O + sn-glycerol 3-phosphate(2-) ⇌ alditol + phosphate in the intracellular. sn-glycerol-3-phosphate phosphohydrolase (EC 3.1.3.21), encoded by LBL_1393 or LBL_2555.
- H2O + D-glyceraldehyde + NAD(+) ⇌ 2 H(+) + NADH(2-) + D-glycerate in the intracellular. D-Glyceraldehyde:NAD+ oxidoreductase (EC 1.2.1.3), encoded by LBL_2614.
- 3-[alpha-D-galactosyl-(1->6)-beta-D-galactosyl]-1,2-diacyl-sn-glycerol + H2O ⇌ D-galactopyranose + 1,2-diacyl-3-beta-D-galactosyl-sn-glycerol in the intracellular. Digalactosyl-diacylglycerol galactohydrolase (EC 3.2.1.22), encoded by LBL_0825.